2508949.3 (emmamglass/ProbioticsAndWomensHealth): Glutathione metabolism
Organism: Candidatus Borkfalkia ceftriaxoniphila
5 reactions and 4 genes.
The model file names no subsystems; reactions are grouped by the subsystem or pathway that their identifiers have in BiGG, VMH, KEGG or MetaCyc, so a group may be only a fragment of its pathway.
Identifiers like llm:llmg_2331 are KEGG genes, often of other species, which seem to stand in for this genome's matching genes.

reaction | equation | compartment | EC | gene rule | PMID
Glutathione Reductase (Nadph) | Oxidized glutathione + NADPH + H+ ⇌ 2 GSH + NADP | cytosol | 1.6.4.2, 1.8.1.7 | llm:llmg_2331 | -
Cytosol Aminopeptidase | R-S-Cysteinylglycine + H2O ⇌ Glycine + R-S-Alanine | cytosol | 3.4.11.1, 3.4.11.2, 3.4.11.23 | theu:HPC62_08250 | -
L-cysteinylglycine dipeptidase | Cys-Gly + H2O ⇌ Glycine + L-Cysteine | cytosol | 3.4.11.1, 3.4.11.2, 3.4.11.23 | theu:HPC62_08250 | -
S-adenosylmethioninamine:cadaverine 3-aminopropyltransferase | Cadaverine + S-Adenosylmethioninamine ⇌ Aminopropylcadaverine + H+ + 5-Methylthioadenosine | cytosol | 2.5.1.16 | bhan:CGC63_11055 | -
Isocitrate Dehydrogenase (Nadp+) | NADP + Isocitrate → NADPH + CO2 + 2-Oxoglutarate | cytosol | 1.1.1.42 | rch:RUM_21030 | -

Genes: llm:llmg_2331, theu:HPC62_08250, bhan:CGC63_11055, rch:RUM_21030